# Metabolic pathways - Citrobacter farmeri (part 10 of 10)
KEGG pathway cfar01100
Organism: Citrobacter farmeri (Prokaryotes > Bacteria > Enterobacteria > Citrobacter)
Projected from a reference pathway through KEGG orthologs, so not all of it need apply to this organism.

Further reactions:
  Propane-1-ol <=> Propanal. Propane-1-ol + NAD+ <=> Propanal + NADH + H+ (R02377, EC 1.1.1.202). Catalysed by 1-propanol dehydrogenase: CI104_16255.
  L-Rhamnose <=> L-Rhamnulose (R02437, EC 5.3.1.14). Catalysed by L-rhamnose isomerase: rhaA (CI104_24275).
  L-Rhamnulose <=> L-Rhamnulose 1-phosphate. ATP + L-Rhamnulose <=> ADP + L-Rhamnulose 1-phosphate (R03014, EC 2.7.1.5). Catalysed by rhamnulokinase: CI104_24270.
  L-Rhamnulose 1-phosphate <=> Glycerone phosphate. L-Rhamnulose 1-phosphate <=> Glycerone phosphate + (S)-Lactaldehyde (R02263, EC 4.1.2.19). Catalysed by rhamnulose-1-phosphate aldolase: CI104_24280.
  L-Rhamnonate <=> 2-Dehydro-3-deoxy-L-rhamnonate. L-Rhamnonate <=> 2-Dehydro-3-deoxy-L-rhamnonate + H2O (R03774, EC 4.2.1.90). Catalysed by L-rhamnonate dehydratase: CI104_17370.
  2-Dehydro-3-deoxy-L-rhamnonate <=> (S)-Lactaldehyde. 2-Dehydro-3-deoxy-L-rhamnonate <=> (S)-Lactaldehyde + Pyruvate (R02261, EC 4.1.2.53). Catalysed by 2-dehydro-3-deoxy-L-rhamnonate aldolase: CI104_17360, CI104_21505.
  Deoxycytidine <=> Deoxyuridine. Deoxycytidine + H2O <=> Deoxyuridine + Ammonia (R02485, EC 3.5.4.5). Catalysed by cytidine deaminase: CI104_16845.
  Deoxyuridine <=> dUMP. ATP + Deoxyuridine <=> ADP + dUMP (R02099, EC 2.7.1.21). Catalysed by thymidine kinase: CI104_14300.
  Deoxyuridine <=> dUMP. dUMP + H2O <=> Deoxyuridine + Orthophosphate (R02102, EC 3.1.3.5, 3.1.3.89, 3.1.3.-). Catalysed by 5'-nucleotidase: CI104_07680; 5'/3'-nucleotidase: CI104_19935; 5'-nucleotidase: CI104_20605; 5'-deoxynucleotidase: CI104_17565; pyrimidine 5'-nucleotidase: CI104_21220; 5'-nucleotidase / UDP-sugar diphosphatase: ushA.
  Deoxyuridine <=> Uracil. Deoxyuridine + Orthophosphate <=> Uracil + 2-Deoxy-D-ribose 1-phosphate (R02484, EC 2.4.2.3, 2.4.2.4, 2.4.2.1). Catalysed by uridine phosphorylase: CI104_24715, CI104_24965; thymidine phosphorylase: deoA; purine-nucleoside phosphorylase: CI104_18080; purine-nucleoside phosphorylase: deoD.
  (R)-Lactaldehyde <=> Methylglyoxal. (R)-Lactaldehyde + NAD+ <=> Methylglyoxal + NADH + H+ (R02527, EC 1.1.1.79). Catalysed by glyoxylate/hydroxypyruvate reductase: CI104_10215.
  (R)-S-Lactoylglutathione <=> Methylglyoxal. (R)-S-Lactoylglutathione <=> Glutathione + Methylglyoxal (R02530, EC 4.4.1.5). Catalysed by lactoylglutathione lyase: CI104_12400, CI104_13845.
  Mannitol <=> D-Mannitol 1-phosphate. Protein N(pi)-phospho-L-histidine + Mannitol <=> Protein histidine + D-Mannitol 1-phosphate (R02704, EC 2.7.1.197). Catalysed by mannitol PTS system EIIA component: cmtB (CI104_04280); mannitol PTS system EIICBA or EIICB component: CI104_00720, CI104_04285.
  beta-D-Fructose 6-phosphate <=> alpha-D-Glucose 6-phosphate. alpha-D-Glucose 6-phosphate <=> beta-D-Fructose 6-phosphate (R02740, EC 5.3.1.9). Catalysed by glucose-6-phosphate isomerase: CI104_23465; glucose-6-phosphate isomerase, archaeal: CI104_04570, CI104_04575.
  2-Deoxy-D-ribose 1-phosphate <=> 2-Deoxy-D-ribose 5-phosphate (R02749, EC 5.4.2.7). Catalysed by phosphopentomutase: deoB.
  2-Deoxy-D-ribose 5-phosphate <=> D-Glyceraldehyde 3-phosphate. 2-Deoxy-D-ribose 5-phosphate <=> D-Glyceraldehyde 3-phosphate + Acetaldehyde (R01066, EC 4.1.2.4). Catalysed by deoxyribose-phosphate aldolase: deoC (CI104_09945), deoC (CI104_14555), CI104_21180.
  2-Deoxy-D-ribose 5-phosphate <=> Deoxyribose. 2-Deoxy-D-ribose 5-phosphate + ADP <=> Deoxyribose + ATP (R02750, EC 2.7.1.15, 2.7.1.229). Catalysed by ribokinase: rbsK, CI104_09940, CI104_25085.
  3-Oxoacyl-[acyl-carrier protein] <=> (3R)-3-Hydroxyacyl-[acyl-carrier protein]. (3R)-3-Hydroxyacyl-[acyl-carrier protein] + NADP+ <=> 3-Oxoacyl-[acyl-carrier protein] + NADPH + H+ (R02767, EC 1.1.1.100). Catalysed by 3-oxoacyl-[acyl-carrier protein] reductase: CI104_01265, fabG, CI104_20765, CI104_22825.
  (3R)-3-Hydroxyacyl-[acyl-carrier protein] <=> trans-2,3-Dehydroacyl-[acyl-carrier protein]. (3R)-3-Hydroxyacyl-[acyl-carrier protein] <=> trans-2,3-Dehydroacyl-[acyl-carrier protein] + H2O (R10208, EC 4.2.1.59). Catalysed by 3-hydroxyacyl-[acyl-carrier protein] dehydratase / trans-2-decenoyl-[acyl-carrier protein] isomerase: CI104_09235; 3-hydroxyacyl-[acyl-carrier-protein] dehydratase: fabZ.
  UDP-N-acetylmuramoyl-L-alanine <=> UDP-N-acetylmuramoyl-L-alanyl-D-glutamate. ATP + UDP-N-acetylmuramoyl-L-alanine + D-Glutamate <=> ADP + Orthophosphate + UDP-N-acetylmuramoyl-L-alanyl-D-glutamate (R02783, EC 6.3.2.9). Catalysed by UDP-N-acetylmuramoylalanine--D-glutamate ligase: CI104_04890.
  UDP-N-acetylmuramoyl-L-alanyl-gamma-D-glutamyl-L-lysine <=> UDPMurNAc(oyl-L-Ala-D-gamma-Glu-L-Lys-D-Ala-D-Ala). ATP + UDP-N-acetylmuramoyl-L-alanyl-gamma-D-glutamyl-L-lysine + D-Alanyl-D-alanine <=> ADP + Orthophosphate + UDPMurNAc(oyl-L-Ala-D-gamma-Glu-L-Lys-D-Ala-D-Ala) (R04573, EC 6.3.2.10). Catalysed by UDP-N-acetylmuramoyl-tripeptide--D-alanyl-D-alanine ligase: CI104_04880.
  UDPMurNAc(oyl-L-Ala-D-gamma-Glu-L-Lys-D-Ala-D-Ala) <=> MurAc(oyl-L-Ala-D-gamma-Glu-L-Lys-D-Ala-D-Ala)-diphospho-undecaprenol. UDPMurNAc(oyl-L-Ala-D-gamma-Glu-L-Lys-D-Ala-D-Ala) + di-trans,poly-cis-Undecaprenyl phosphate <=> UMP + MurAc(oyl-L-Ala-D-gamma-Glu-L-Lys-D-Ala-D-Ala)-diphospho-undecaprenol (R05629, EC 2.7.8.13). Catalysed by phospho-N-acetylmuramoyl-pentapeptide-transferase: CI104_04885.
  MurAc(oyl-L-Ala-D-gamma-Glu-L-Lys-D-Ala-D-Ala)-diphospho-undecaprenol <=> Undecaprenyl-diphospho-N-acetylmuramoyl-(N-acetylglucosamine)-L-alanyl-gamma-D-glutamyl-L-lysyl-D-alanyl-D-alanine. MurAc(oyl-L-Ala-D-gamma-Glu-L-Lys-D-Ala-D-Ala)-diphospho-undecaprenol + UDP-N-acetyl-alpha-D-glucosamine <=> Undecaprenyl-diphospho-N-acetylmuramoyl-(N-acetylglucosamine)-L-alanyl-gamma-D-glutamyl-L-lysyl-D-alanyl-D-alanine + UDP (R05662, EC 2.4.1.227). Catalysed by UDP-N-acetylglucosamine--N-acetylmuramyl-(pentapeptide) pyrophosphoryl-undecaprenol N-acetylglucosamine transferase: murG.
  XTP <=> Xanthosine 5'-phosphate. XTP + H2O <=> Xanthosine 5'-phosphate + Diphosphate (R02720, EC 3.6.1.66). Catalysed by XTP/dITP diphosphohydrolase: CI104_04180.
  L-Sorbose <=> Sorbose 1-phosphate. Protein N(pi)-phospho-L-histidine + L-Sorbose <=> Protein histidine + Sorbose 1-phosphate (R04076, EC 2.7.1.206). Catalysed by sorbose PTS system EIIA component: CI104_23545; sorbose PTS system EIIB component: CI104_23550; sorbose PTS system EIIC component: CI104_23555; sorbose PTS system EIID component: CI104_23560.
  Pantetheine <=> Pantetheine 4'-phosphate. ATP + Pantetheine <=> ADP + Pantetheine 4'-phosphate (R02971, EC 2.7.1.33). Catalysed by type I pantothenate kinase: CI104_23840.
  UDP-N-acetylmuramoyl-L-alanine <=> UDP-N-acetylmuramate. ATP + UDP-N-acetylmuramate + L-Alanine <=> ADP + Orthophosphate + UDP-N-acetylmuramoyl-L-alanine (R03193, EC 6.3.2.8). Catalysed by UDP-N-acetylmuramate--alanine ligase: CI104_04905.
  O-Acetyl-L-homoserine <=> L-Cystathionine. O-Acetyl-L-homoserine + L-Cysteine <=> L-Cystathionine + Acetate (R03217, EC 2.5.1.48). Catalysed by cystathionine gamma-synthase: CI104_24060.
  2-Carboxy-2,5-dihydro-5-oxofuran-2-acetate <=> 3-Carboxy-cis,cis-muconate (R03307, EC 5.5.1.2). Catalysed by 3-carboxy-cis,cis-muconate cycloisomerase: pcaB (CI104_08400), CI104_13790.
  3-Carboxy-cis,cis-muconate <=> 3,4-Dihydroxybenzoate. 3,4-Dihydroxybenzoate + Oxygen <=> 3-Carboxy-cis,cis-muconate (R01631, EC 1.13.11.3). Catalysed by protocatechuate 3,4-dioxygenase, alpha subunit: pcaG (CI104_13555); protocatechuate 3,4-dioxygenase, beta subunit: pcaH (CI104_13550).
  Pseudouridine <=> Pseudouridine 5'-phosphate. ATP + Pseudouridine <=> ADP + Pseudouridine 5'-phosphate (R03315, EC 2.7.1.83). Catalysed by pseudouridine kinase: CI104_16950.
  2-Carboxy-2,5-dihydro-5-oxofuran-2-acetate <=> 2-Oxo-2,3-dihydrofuran-5-acetate. 2-Carboxy-2,5-dihydro-5-oxofuran-2-acetate <=> 2-Oxo-2,3-dihydrofuran-5-acetate + CO2 (R03470, EC 4.1.1.44). Catalysed by 4-carboxymuconolactone decarboxylase: pcaC (CI104_13780), CI104_24050.
  2',3'-Cyclic AMP <=> 3'-AMP. 2',3'-Cyclic AMP + H2O <=> 3'-AMP (R03537, EC 3.1.4.16). Catalysed by 2',3'-cyclic-nucleotide 2'-phosphodiesterase / 3'-nucleotidase: cpdB (CI104_22360).
  3'-AMP <=> Adenosine. 3'-AMP + H2O <=> Adenosine + Orthophosphate (R01562, EC 3.1.3.6). Catalysed by 2',3'-cyclic-nucleotide 2'-phosphodiesterase / 3'-nucleotidase: cpdB; 5'/3'-nucleotidase: CI104_19935.
  2',3'-Cyclic UMP <=> 3'-UMP. 2',3'-Cyclic UMP + H2O <=> 3'-UMP (R03538, EC 3.1.4.16). Catalysed by 2',3'-cyclic-nucleotide 2'-phosphodiesterase / 3'-nucleotidase: cpdB.
  3'-UMP <=> Uridine. 3'-UMP + H2O <=> Uridine + Orthophosphate (R01877, EC 3.1.3.6). Catalysed by 2',3'-cyclic-nucleotide 2'-phosphodiesterase / 3'-nucleotidase: cpdB; 5'/3'-nucleotidase: CI104_19935.
  Cyanate <=> Carbamate. Cyanate + H+ + HCO3- <=> CO2 + Carbamate (R03546, EC 4.2.1.104). Catalysed by cyanate lyase: cynS (CI104_17920).
  Carbamate <=> Carbamoyl phosphate. ATP + Carbamate <=> ADP + Carbamoyl phosphate (R01395, EC 2.7.2.2, 6.3.5.5). Catalysed by carbamate kinase: CI104_04350, CI104_20535, arcC; carbamoyl-phosphate synthase large subunit: carB, CI104_16415; carbamoyl-phosphate synthase small subunit: CI104_04615.
  D-Allose 6-phosphate <=> D-Allulose 6-phosphate (R09030, EC 5.3.1.6). Catalysed by ribose 5-phosphate isomerase B: rpiB.
  L-Selenocysteine <=> L-Alanine + Hydrogen selenide. L-Selenocysteine + Reduced acceptor <=> Hydrogen selenide + L-Alanine + Acceptor (R03599, EC 4.4.1.16). Catalysed by cysteine desulfurase / selenocysteine lyase: CI104_12150.
  Hydrogen selenide <=> Selenophosphoric acid. ATP + Hydrogen selenide + H2O <=> AMP + Selenophosphoric acid + Orthophosphate (R03595, EC 2.7.9.3). Catalysed by selenide, water dikinase: CI104_11715.
  Selenophosphoric acid <=> L-Selenocysteinyl-tRNA(Sec). L-Seryl-tRNA(Sec) + Selenophosphoric acid <=> L-Selenocysteinyl-tRNA(Sec) + Orthophosphate (R08219, EC 2.9.1.1). Catalysed by L-seryl-tRNA(Ser) seleniumtransferase: CI104_00740, CI104_22155.
  Linoleate <=> Phosphatidylcholine. Phosphatidylcholine + H2O <=> 1-Acyl-sn-glycero-3-phosphocholine + Linoleate (R07064, EC 3.1.1.4). Catalysed by phospholipase A1/A2: CI104_24765.
  Glutaminyl-tRNA <=> L-Glutamine. ATP + L-Glutamine + tRNA(Gln) <=> AMP + Diphosphate + Glutaminyl-tRNA (R03652, EC 6.1.1.18). Catalysed by glutaminyl-tRNA synthetase: CI104_07710.
  Phylloquinone <=> Phylloquinol. Phylloquinone + NADH + H+ <=> Phylloquinol + NAD+ (R03816, EC 1.6.5.2). Catalysed by NAD(P)H dehydrogenase (quinone): wrbA; NAD(P)H dehydrogenase (quinone): CI104_22370.
  2',3'-Cyclic CMP <=> 3'-CMP. 2',3'-Cyclic CMP + H2O <=> 3'-CMP (R03929, EC 3.1.4.16). Catalysed by 2',3'-cyclic-nucleotide 2'-phosphodiesterase / 3'-nucleotidase: cpdB.
  3'-CMP <=> Cytidine. 3'-CMP + H2O <=> Cytidine + Orthophosphate (R02370, EC 3.1.3.6). Catalysed by 2',3'-cyclic-nucleotide 2'-phosphodiesterase / 3'-nucleotidase: cpdB; 5'/3'-nucleotidase: CI104_19935.
  3-Hydroxyisovaleryl-CoA <=> 3-Methylcrotonyl-CoA. 3-Hydroxyisovaleryl-CoA <=> 3-Methylcrotonyl-CoA + H2O (R04137, EC 4.2.1.17). Catalysed by 3-hydroxyacyl-CoA dehydrogenase / enoyl-CoA hydratase / 3-hydroxybutyryl-CoA epimerase: fadJ; 3-hydroxyacyl-CoA dehydrogenase / enoyl-CoA hydratase / 3-hydroxybutyryl-CoA epimerase / enoyl-CoA isomerase: fadB.
  alpha-D-Galactosyl-(1->4)-beta-D-galactosyl-(1->4)-beta-D-glucosyl-(1<->1)-ceramide <=> Lactosylceramide. alpha-D-Galactosyl-(1->4)-beta-D-galactosyl-(1->4)-beta-D-glucosyl-(1<->1)-ceramide + H2O <=> D-Galactose + Lactosylceramide (R03618, EC 3.2.1.22). Catalysed by alpha-galactosidase: CI104_22985.
  (2S,3S)-3-Hydroxy-2-methylbutanoyl-CoA <=> 2-Methylacetoacetyl-CoA. (2S,3S)-3-Hydroxy-2-methylbutanoyl-CoA + NAD+ <=> 2-Methylacetoacetyl-CoA + NADH + H+ (R04203, EC 1.1.1.35). Catalysed by 3-hydroxyacyl-CoA dehydrogenase / enoyl-CoA hydratase / 3-hydroxybutyryl-CoA epimerase: fadJ; 3-hydroxyacyl-CoA dehydrogenase / enoyl-CoA hydratase / 3-hydroxybutyryl-CoA epimerase / enoyl-CoA isomerase: fadB.
  (2S,3S)-3-Hydroxy-2-methylbutanoyl-CoA <=> 2-Methylbut-2-enoyl-CoA. (2S,3S)-3-Hydroxy-2-methylbutanoyl-CoA <=> 2-Methylbut-2-enoyl-CoA + H2O (R04204, EC 4.2.1.17). Catalysed by 3-hydroxyacyl-CoA dehydrogenase / enoyl-CoA hydratase / 3-hydroxybutyryl-CoA epimerase: fadJ; 3-hydroxyacyl-CoA dehydrogenase / enoyl-CoA hydratase / 3-hydroxybutyryl-CoA epimerase / enoyl-CoA isomerase: fadB.
  2-Pyrone-4,6-dicarboxylate <=> (1E)-4-Oxobut-1-ene-1,2,4-tricarboxylate. 2-Pyrone-4,6-dicarboxylate + H2O <=> (1E)-4-Oxobut-1-ene-1,2,4-tricarboxylate (R04277, EC 3.1.1.57). Catalysed by 2-pyrone-4,6-dicarboxylate lactonase: CI104_02855.
  (1E)-4-Oxobut-1-ene-1,2,4-tricarboxylate <=> (1E,3E)-4-Hydroxybuta-1,3-diene-1,2,4-tricarboxylate (R07839, EC 5.3.2.8). Catalysed by 4-oxalomesaconate tautomerase: CI104_02845.
  4-Carboxy-4-hydroxy-2-oxoadipate <=> (1E)-4-Oxobut-1-ene-1,2,4-tricarboxylate. 4-Carboxy-4-hydroxy-2-oxoadipate <=> (1E)-4-Oxobut-1-ene-1,2,4-tricarboxylate + H2O (R04478, EC 4.2.1.83). Catalysed by 4-oxalomesaconate hydratase: CI104_02850.
  L-Selenocysteine <=> L-Selenocystathionine. O-Phosphorylhomoserine + L-Selenocysteine <=> L-Selenocystathionine + Orthophosphate (R04944, EC 2.5.1.48). Catalysed by cystathionine gamma-synthase: CI104_24060.
  L-Selenocystathionine <=> Selenohomocysteine. L-Selenocystathionine + H2O <=> Selenohomocysteine + Ammonia + Pyruvate (R04941, EC 4.4.1.13). Catalysed by cysteine-S-conjugate beta-lyase: CI104_03960, CI104_21535; cysteine-S-conjugate beta-lyase: CI104_12550.
  Selenohomocysteine <=> L-Selenomethionine. Selenohomocysteine + 5-Methyltetrahydropteroyltri-L-glutamate <=> L-Selenomethionine + Tetrahydropteroyltri-L-glutamate (R09365, EC 2.1.1.13, 2.1.1.14). Catalysed by 5-methyltetrahydrofolate--homocysteine methyltransferase: CI104_23600; 5-methyltetrahydropteroyltriglutamate--homocysteine methyltransferase: CI104_24725.
  L-Selenomethionine <=> Selenomethionyl-tRNA(Met). ATP + L-Selenomethionine + tRNA(Met) <=> AMP + Diphosphate + Selenomethionyl-tRNA(Met) (R04773, EC 6.1.1.10). Catalysed by methionyl-tRNA synthetase: metG (CI104_16705).
  L-Selenocysteine <=> L-Selenocystathionine. O-Succinyl-L-homoserine + L-Selenocysteine <=> L-Selenocystathionine + Succinate (R04946, EC 2.5.1.48). Catalysed by cystathionine gamma-synthase: CI104_24060.
  D-Urobilinogen <=> Bilirubin beta-diglucuronide. Bilirubin beta-diglucuronide + 2 H2O + 3 Reduced acceptor <=> D-Urobilinogen + 2 D-Glucuronate + 3 Acceptor (R04979, EC 3.2.1.31). Catalysed by beta-glucuronidase: CI104_27285.
  2',3'-Cyclic GMP <=> Guanosine 3'-phosphate. 2',3'-Cyclic GMP + H2O <=> Guanosine 3'-phosphate (R05135, EC 3.1.4.16). Catalysed by 2',3'-cyclic-nucleotide 2'-phosphodiesterase / 3'-nucleotidase: cpdB.
  Guanosine 3'-phosphate <=> Guanosine. Guanosine 3'-phosphate + H2O <=> Guanosine + Orthophosphate (R02148, EC 3.1.3.6). Catalysed by 2',3'-cyclic-nucleotide 2'-phosphodiesterase / 3'-nucleotidase: cpdB; 5'/3'-nucleotidase: CI104_19935.
  trans-3-Chloroallyl aldehyde <=> trans-3-Chloro-2-propene-1-ol. trans-3-Chloro-2-propene-1-ol + NAD+ <=> trans-3-Chloroallyl aldehyde + NADH + H+ (R05233, EC 1.1.1.1). Catalysed by S-(hydroxymethyl)glutathione dehydrogenase / alcohol dehydrogenase: CI104_13580, CI104_25785, CI104_26390, CI104_27435; acetaldehyde dehydrogenase / alcohol dehydrogenase: CI104_14295; alcohol dehydrogenase, propanol-preferring: CI104_09930; alcohol dehydrogenase: CI104_00750, fucO, CI104_26350.
  cis-3-Chloroallyl aldehyde <=> cis-3-Chloro-2-propene-1-ol. cis-3-Chloro-2-propene-1-ol + NAD+ <=> cis-3-Chloroallyl aldehyde + NADH + H+ (R05234, EC 1.1.1.1). Catalysed by S-(hydroxymethyl)glutathione dehydrogenase / alcohol dehydrogenase: CI104_13580, CI104_25785, CI104_26390, CI104_27435; acetaldehyde dehydrogenase / alcohol dehydrogenase: CI104_14295; alcohol dehydrogenase, propanol-preferring: CI104_09930; alcohol dehydrogenase: CI104_00750, fucO, CI104_26350.
  cis-2-Chloro-4-carboxymethylenebut-2-en-1,4-olide <=> 2-Chloromaleylacetate. cis-2-Chloro-4-carboxymethylenebut-2-en-1,4-olide + H2O <=> 2-Chloromaleylacetate (R05511, EC 3.1.1.45). Catalysed by carboxymethylenebutenolidase: CI104_04005, CI104_24720.
  D-Galactarate <=> 5-Dehydro-4-deoxy-D-glucarate. D-Galactarate <=> 5-Dehydro-4-deoxy-D-glucarate + H2O (R05608, EC 4.2.1.42). Catalysed by galactarate dehydratase: garD (CI104_03115); L-talarate/galactarate dehydratase: CI104_13290.
  Reduced riboflavin <=> Riboflavin. Reduced riboflavin + NADP+ <=> Riboflavin + NADPH + H+ (R05707, EC 1.5.1.41). Catalysed by NAD(P)H-flavin reductase: CI104_24660.
  Cobalt-precorrin 3 <=> Cobalt-precorrin 4. Cobalt-precorrin 3 + S-Adenosyl-L-methionine <=> Cobalt-precorrin 4 + S-Adenosyl-L-homocysteine (R05809, EC 2.1.1.131). Catalysed by precorrin-3B C17-methyltransferase / cobalt-factor III methyltransferase: cobJ.
  D-Sorbitol <=> Sorbitol 6-phosphate. Protein N(pi)-phospho-L-histidine + D-Sorbitol <=> Protein histidine + Sorbitol 6-phosphate (R05820, EC 2.7.1.198). Catalysed by glucitol/sorbitol PTS system EIIA component: CI104_17290, CI104_19725; glucitol/sorbitol PTS system EIIB component: CI104_17285, srlE (CI104_19720); glucitol/sorbitol PTS system EIIC component: CI104_17295, srlA (CI104_19715).
  Sorbitol 6-phosphate <=> Sorbose 1-phosphate. Sorbitol 6-phosphate + NADP+ <=> Sorbose 1-phosphate + NADPH + H+ (R03234, EC 1.1.1.-). Catalysed by L-sorbose 1-phosphate reductase: CI104_04290, CI104_23565.
  Sorbitol 6-phosphate <=> D-Fructose 6-phosphate. Sorbitol 6-phosphate + NAD+ <=> D-Fructose 6-phosphate + NADH + H+ (R07133, EC 1.1.1.140). Catalysed by sorbitol-6-phosphate 2-dehydrogenase: CI104_19730, CI104_23540.
  L-Allothreonine <=> Glycine. L-Allothreonine <=> Glycine + Acetaldehyde (R06171, EC 4.1.2.48). Catalysed by threonine aldolase: CI104_08790.
  (R,R)-Tartaric acid <=> 2-Hydroxy-3-oxosuccinate. (R,R)-Tartaric acid + NAD+ <=> 2-Hydroxy-3-oxosuccinate + NADH + H+ (R06180, EC 1.1.1.93). Catalysed by tartrate dehydrogenase/decarboxylase / D-malate dehydrogenase: CI104_15055.
  Quinate <=> 3-Dehydroquinate. Quinate + NADP+ <=> 3-Dehydroquinate + NADPH + H+ (R06846, EC 1.1.1.282). Catalysed by quinate/shikimate dehydrogenase: CI104_12065.
  1-(1-Alkenyl)-sn-glycero-3-phosphoethanolamine <=> O-1-Alk-1-enyl-2-acyl-sn-glycero-3-phosphoethanolamine. O-1-Alk-1-enyl-2-acyl-sn-glycero-3-phosphoethanolamine + H2O <=> 1-(1-Alkenyl)-sn-glycero-3-phosphoethanolamine + Carboxylate (R07379, EC 3.1.1.4). Catalysed by phospholipase A1/A2: CI104_24765.
  (R)-Lipoate <=> Lipoyl-AMP. ATP + (R)-Lipoate <=> Diphosphate + Lipoyl-AMP (R07770, EC 6.3.1.20). Catalysed by lipoate---protein ligase: lplA.
  2-Fluorobenzoate <=> 2-Fluorocyclohexadiene-cis,cis-1,2-diol-1-carboxylate. 2-Fluorobenzoate + NADH + H+ + Oxygen <=> 2-Fluorocyclohexadiene-cis,cis-1,2-diol-1-carboxylate + NAD+ (R08100, EC 1.14.12.10). Catalysed by benzoate/toluate 1,2-dioxygenase subunit alpha: CI104_13190; benzoate/toluate 1,2-dioxygenase subunit beta: benB; benzoate/toluate 1,2-dioxygenase reductase component: CI104_13180.
  3-Fluorobenzoate <=> 5-Fluorocyclohexadiene-cis,cis-1,2-diol-1-carboxylate. 3-Fluorobenzoate + NADH + H+ + Oxygen <=> 5-Fluorocyclohexadiene-cis,cis-1,2-diol-1-carboxylate + NAD+ (R08109, EC 1.14.12.10). Catalysed by benzoate/toluate 1,2-dioxygenase subunit alpha: CI104_13190; benzoate/toluate 1,2-dioxygenase subunit beta: benB; benzoate/toluate 1,2-dioxygenase reductase component: CI104_13180.
  5-Fluorocyclohexadiene-cis,cis-1,2-diol-1-carboxylate <=> 4-Fluorocatechol. 5-Fluorocyclohexadiene-cis,cis-1,2-diol-1-carboxylate + NAD+ <=> 4-Fluorocatechol + NADH + CO2 + H+ (R08112, EC 1.3.1.25). Catalysed by dihydroxycyclohexadiene carboxylate dehydrogenase: benD.
  4-Fluorocatechol <=> 3-Fluoro-cis,cis-muconate. 4-Fluorocatechol + Oxygen <=> 3-Fluoro-cis,cis-muconate (R08115, EC 1.13.11.1). Catalysed by catechol 1,2-dioxygenase: catA.
  3-Fluoro-cis,cis-muconate <=> 4-Fluoromuconolactone (R08116, EC 5.5.1.1). Catalysed by muconate cycloisomerase: CI104_13205.
  4-Fluoromuconolactone <=> 2-Maleylacetate. 4-Fluoromuconolactone + H2O <=> 2-Maleylacetate + Hydrofluoric acid (R08121, EC 3.1.1.45). Catalysed by carboxymethylenebutenolidase: CI104_04005, CI104_24720.
  4-Fluorobenzoate <=> 4-Fluorocyclohexadiene-cis,cis-1,2-diol-1-carboxylate. 4-Fluorobenzoate + NADH + H+ + Oxygen <=> 4-Fluorocyclohexadiene-cis,cis-1,2-diol-1-carboxylate + NAD+ (R08110, EC 1.14.12.10). Catalysed by benzoate/toluate 1,2-dioxygenase subunit alpha: CI104_13190; benzoate/toluate 1,2-dioxygenase subunit beta: benB; benzoate/toluate 1,2-dioxygenase reductase component: CI104_13180.
  4-Fluorocyclohexadiene-cis,cis-1,2-diol-1-carboxylate <=> 4-Fluorocatechol. 4-Fluorocyclohexadiene-cis,cis-1,2-diol-1-carboxylate + NAD+ <=> 4-Fluorocatechol + NADH + CO2 + H+ (R08113, EC 1.3.1.25). Catalysed by dihydroxycyclohexadiene carboxylate dehydrogenase: benD.
  N-Acetyl-D-galactosamine <=> N-Acetyl-D-galactosamine 6-phosphate. N-Acetyl-D-galactosamine + Protein N(pi)-phospho-L-histidine <=> N-Acetyl-D-galactosamine 6-phosphate + Protein histidine (R08366, EC 2.7.1.-). Catalysed by N-acetylgalactosamine PTS system EIIA component: CI104_03045; N-acetylgalactosamine PTS system EIIB component: CI104_03060; N-acetylgalactosamine PTS system EIIC component: CI104_03055; N-acetylgalactosamine PTS system EIID component: CI104_03050.
  N-Acetyl-D-galactosamine 6-phosphate <=> D-Galactosamine 6-phosphate. N-Acetyl-D-galactosamine 6-phosphate + H2O <=> D-Galactosamine 6-phosphate + Acetate (R05168, EC 3.5.1.-). Catalysed by N-acetylgalactosamine-6-phosphate deacetylase: nagA (CI104_03040).
  D-Galactosamine <=> D-Galactosamine 6-phosphate. D-Galactosamine + Protein N(pi)-phospho-L-histidine <=> D-Galactosamine 6-phosphate + Protein histidine (R08367, EC 2.7.1.-). Catalysed by N-acetylgalactosamine PTS system EIIA component: CI104_03045; galactosamine PTS system EIIB component: CI104_03025; galactosamine PTS system EIIC component: CI104_03020; galactosamine PTS system EIID component: CI104_03015.
  Reduced riboflavin <=> Riboflavin. Reduced riboflavin + NAD+ <=> Riboflavin + NADH + H+ (R09750, EC 1.5.1.41). Catalysed by NAD(P)H-flavin reductase: CI104_24660.
  Linamarin <=> Acetone cyanohydrin. Linamarin + H2O <=> Acetone cyanohydrin + beta-D-Glucose (R10040, EC 3.2.1.21). Catalysed by beta-glucosidase: CI104_16760.
  Biotin sulfoxide <=> Biotin. Biotin sulfoxide + NADPH + H+ <=> Biotin + NADP+ + H2O (R10127, EC 1.-.-.-). Catalysed by biotin/methionine sulfoxide reductase: CI104_00925.
  Propane-1,2-diol <=> Hydroxyacetone. Propane-1,2-diol + NAD+ <=> Hydroxyacetone + NADH + H+ (R10717, EC 1.1.1.6). Catalysed by glycerol dehydrogenase: gldA.
  L-Allothreonine <=> L-2-Amino-3-oxobutanoic acid. L-Allothreonine + NADP+ <=> L-2-Amino-3-oxobutanoic acid + NADPH + H+ (R10851, EC 1.1.1.381). Catalysed by 3-hydroxy acid dehydrogenase / malonic semialdehyde reductase: CI104_12790.
  (S)-2-Aminobutanoate <=> 2-Oxobutanoate. (S)-2-Aminobutanoate + 2-Oxoglutarate <=> 2-Oxobutanoate + L-Glutamate (R10991, EC 2.6.1.42). Catalysed by branched-chain amino acid aminotransferase: CI104_25005.
  (S)-2-Aminobutanoate <=> gamma-L-Glutamyl-L-2-aminobutyrate. ATP + L-Glutamate + (S)-2-Aminobutanoate <=> ADP + Orthophosphate + gamma-L-Glutamyl-L-2-aminobutyrate (R10993, EC 6.3.2.2). Catalysed by glutamate---cysteine ligase: gshA.
  gamma-L-Glutamyl-L-2-aminobutyrate <=> Ophthalmate. ATP + gamma-L-Glutamyl-L-2-aminobutyrate + Glycine <=> ADP + Orthophosphate + Ophthalmate (R10994, EC 6.3.2.3). Catalysed by glutathione synthase: CI104_04215.
  (R)-Lipoate <=> Enzyme N6-(lipoyl)lysine. ATP + (R)-Lipoate + [Lipoyl-carrier protein]-L-lysine <=> Protein N6-(lipoyl)lysine + AMP + Diphosphate (R11143, EC 6.3.1.20). Catalysed by lipoate---protein ligase: lplA.
  Acyl-[acyl-carrier protein] <=> Acyl phosphate. Acyl-[acyl-carrier protein] + Orthophosphate <=> Acyl phosphate + Acyl-carrier protein (R12240, EC 2.3.1.274). Catalysed by phosphate acyltransferase: CI104_10520.
  (R)-Lipoate <=> Lipoylprotein. ATP + (R)-Lipoate + Glycine cleavage system H <=> Lipoylprotein + AMP + Diphosphate (R12433, EC 6.3.1.20). Catalysed by lipoate---protein ligase: lplA.
  Dihydrolipoate <=> Dihydrolipoyl-AMP. ATP + Dihydrolipoate <=> Dihydrolipoyl-AMP + Diphosphate (R12434). Catalysed by lipoate---protein ligase: lplA.
  Daidzin <=> Daidzein. Daidzin + H2O <=> Daidzein + beta-D-Glucose (R13051, EC 3.2.1.21). Catalysed by beta-glucosidase: CI104_16760.
  D-Cysteate <=> Pyruvate. D-Cysteate + H2O <=> Pyruvate + HSO3- + Ammonia (R13759). Catalysed by L-cysteate sulfo-lyase: CI104_20845.
  Acyl-[acyl-carrier protein] + Malonyl-[acyl-carrier protein] <=> 3-Oxoacyl-[acyl-carrier protein] + CO2 + Acyl-carrier protein (R02768, EC 2.3.1.179, 2.3.1.41). Catalysed by 3-oxoacyl-[acyl-carrier-protein] synthase I: CI104_01275, CI104_17780; 3-oxoacyl-[acyl-carrier-protein] synthase II: CI104_01260, CI104_10545, CI104_22840.

Other genes on the map:
  CI104_14500: cytochrome b [K00410, K00412]
  petA (CI104_14495): ubiquinol-cytochrome c reductase iron-sulfur subunit [K00411; EC 7.1.1.8]
  CI104_14505: cytochrome c1 [K00413]
  CI104_08045: cytochrome bd-I oxidase subunit CydX [K00424; EC 7.1.1.7]
  atpA (CI104_25175): ATP synthase subunit alpha [K02111; EC 7.1.2.2, 7.2.2.1]
  atpD (CI104_25185): ATP synthase subunit beta [K02112; EC 7.1.2.2, 7.2.2.1]
  CI104_25170: F0F1 ATP synthase subunit delta [K02113]
  atpC (CI104_25190): ATP synthase epsilon chain [K02114]
  CI104_25180: F0F1 ATP synthase subunit gamma [K02115]
  CI104_06380: cytochrome o ubiquinol oxidase subunit III [K02299]
  CI104_06375: cytochrome bo(3) ubiquinol oxidase subunit 4 [K02300]
  CI104_20170: L-fucose mutarotase [K02431; EC 5.1.3.29]
  CI104_20770: RbsD/FucU transporter [K02431; EC 5.1.3.29]
  CI104_07695: glucosamine-6-phosphate deaminase [K02564; EC 3.5.99.6]
  CI104_00565: glycosyl transferase [K02840; EC 2.4.1.-]
  CI104_00600: lipopolysaccharide heptosyltransferase RfaC [K02841; EC 2.4.99.23]
  CI104_00605: ADP-heptose--LPS heptosyltransferase RfaF [K02843; EC 2.4.99.24]
  CI104_00550: glycosyltransferase family 1 protein [K02844; EC 2.4.1.-]
  CI104_00595: ligase [K02847; EC 2.4.99.26]
  CI104_00555: lipopolysaccharide core heptose(I) kinase RfaP [K02848; EC 2.7.1.235]
  CI104_00545: lipopolysaccharide core heptosyltransferase RfaQ [K02849; EC 2.4.99.25]
  CI104_00580: heptose kinase [K02850; EC 2.7.1.-]
  CI104_00590: lipopolysaccharide 1,2-N-acetylglucosaminetransferase [K03277; EC 2.4.-.-]
  CI104_00570: lipopolysaccharide 3-alpha-galactosyltransferase [K03278; EC 2.4.1.44]
  CI104_00575: lipopolysaccharide 1,2-glucosyltransferase [K03279; EC 2.4.1.58]
  CI104_04870: peptidoglycan glycosyltransferase FtsI [K03587; EC 3.4.16.4]
  CI104_15160: peptidoglycan glycosyltransferase FtsI [K03587; EC 3.4.16.4]
  CI104_02665: monofunctional biosynthetic peptidoglycan transglycosylase [K03814; EC 2.4.99.28]
  CI104_10615: NAD(P)/FAD-dependent oxidoreductase [K03885; EC 1.6.5.9]
  CI104_26370: NAD(P)/FAD-dependent oxidoreductase [K03885; EC 1.6.5.9]
  mrcB (CI104_05195): penicillin-binding protein 1B [K05365; EC 2.4.99.28, 3.4.16.4]
  CI104_01760: carboxypeptidase/penicillin-binding protein 1A [K05366; EC 2.4.99.28, 3.4.16.4]
  CI104_18565: penicillin-binding protein 1C [K05367; EC 2.4.99.28]
  CI104_07530: penicillin-binding protein 2 [K05515; EC 3.4.16.4]
  CI104_07515: serine-type D-Ala-D-Ala carboxypeptidase [K07258; EC 3.4.16.4]
  CI104_08620: serine-type D-Ala-D-Ala carboxypeptidase [K07258; EC 3.4.16.4]
  CI104_16305: serine-type D-Ala-D-Ala carboxypeptidase DacD [K07258; EC 3.4.16.4]
  CI104_02795: serine-type D-Ala-D-Ala carboxypeptidase [K07259; EC 3.4.16.4, 3.4.21.-]
  CI104_22035: cytochrome [K07821]
  CI104_24500: alpha-glucosidase [K15922; EC 3.2.1.199]
  CI104_02950: SCP2 domain-containing protein [K24843]
  CI104_14660: oxaloacetate tautomerase [K29029; EC 5.3.2.2]

Modules complete in this genome:
  Valine/isoleucine biosynthesis, pyruvate => valine / 2-oxobutanoate => isoleucine (M00019)
  Serine biosynthesis, glycerate-3P => serine (M00020)
  Cysteine biosynthesis, serine => cysteine (M00021)
  Shikimate pathway, phosphoenolpyruvate + erythrose-4P => chorismate (M00022)
  Tryptophan biosynthesis, chorismate => tryptophan (M00023)
  Phenylalanine biosynthesis, chorismate => phenylpyruvate => phenylalanine (M00024)
  Tyrosine biosynthesis, chorismate => HPP => tyrosine (M00025)
  Riboflavin biosynthesis, plants and bacteria, GTP => riboflavin/FMN/FAD (M00125)
  Tetrahydrofolate biosynthesis, GTP => THF (M00126)
  Fumarate reductase, prokaryotes (M00150)
  C10-C20 isoprenoid biosynthesis, bacteria (M00364)
  Histidine biosynthesis, PRPP => histidine (M00026)
  Ornithine biosynthesis, glutamate => ornithine (M00028)
  Thiamine biosynthesis, prokaryotes, AIR (+ DXP/tyrosine) => TMP/TPP (M00127)
  De novo purine biosynthesis, PRPP + glutamine => IMP (M00048)
  Adenine ribonucleotide biosynthesis, IMP => ADP,ATP (M00049)
  Guanine ribonucleotide biosynthesis, IMP => GDP,GTP (M00050)
  De novo pyrimidine biosynthesis, glutamine (+ PRPP) => UMP (M00051)
  Pyrimidine ribonucleotide biosynthesis, UMP => UDP/UTP,CDP/CTP (M00052)
  Deoxyribonucleotide biosynthesis, ADP/GDP/CDP/UDP => dATP/dGTP/dCTP/dUTP (M00053)
  beta-Oxidation, acyl-CoA synthesis (M00086)
  Polyamine biosynthesis, arginine => agmatine => putrescine => spermidine (M00133)
  KDO2-lipid A biosynthesis, Raetz pathway, LpxL-LpxM type (M00060)
  Glucuronate degradation, glucuronate => pyruvate + glyceraldehyde-3P (M00061)
  CMP-KDO biosynthesis, ribulose-5P => CMP-KDO (M00063)
  ADP-LDmanHep biosynthesis, sedoheptulose-7P => ADP-LDmanHep (M00064)
  Cytochrome bd ubiquinol oxidase (M00153)
  Histidine degradation, histidine => N-formiminoglutamate => glutamate (M00045)
  NADH:quinone oxidoreductase, prokaryotes (M00144)
  Succinate dehydrogenase, prokaryotes (M00149)
  Citrate cycle, first carbon oxidation, oxaloacetate => 2-oxoglutarate (M00010)
  Citrate cycle, second carbon oxidation, 2-oxoglutarate => oxaloacetate (M00011)
  Glyoxylate cycle (M00012)
  Glycolysis, core module involving three-carbon compounds (M00002)
  Gluconeogenesis, oxaloacetate => fructose-6P (M00003)
  Pentose phosphate pathway (Pentose phosphate cycle) (M00004)
  PRPP biosynthesis, ribose-5P => PRPP (M00005)
  Pentose phosphate pathway, oxidative phase, glucose-6P => ribulose-5P (M00006)
  Glycolysis (Embden-Meyerhof pathway), glucose => pyruvate (M00001)
  NAD biosynthesis, aspartate => quinolinate => NAD (M00115)
  Menaquinone biosynthesis, chorismate (+ polyprenyl-PP) => menaquinol (M00116)
  Ubiquinone biosynthesis, prokaryotes, chorismate (+ polyprenyl-PP) => ubiquinol (M00117)
  Glutathione biosynthesis, glutamate => glutathione (M00118)
  Pantothenate biosynthesis, valine/L-aspartate => pantothenate (M00119)
  Pentose phosphate pathway, non-oxidative phase, fructose-6P => ribose-5P (M00007)
  Entner-Doudoroff pathway, glucose-6P => glyceraldehyde-3P + pyruvate (M00008)
  Citrate cycle (TCA cycle, Krebs cycle) (M00009)
  Proline biosynthesis, glutamate => proline (M00015)
  Lysine biosynthesis, succinyl-DAP pathway, aspartate => lysine (M00016)
  Methionine biosynthesis, aspartate => homoserine => methionine (M00017)
  Threonine biosynthesis, aspartate => homoserine => threonine (M00018)
  Coenzyme A biosynthesis, pantothenate => CoA (M00120)
  Heme biosynthesis, plants and bacteria, glutamate => heme (M00121)
  Cobalamin biosynthesis, cobyrinate a,c-diamide => cobalamin (M00122)
  Biotin biosynthesis, pimeloyl-ACP/CoA => biotin (M00123)
  Pyridoxal phosphate biosynthesis, erythrose-4P => pyridoxal-P (M00124)
  C5 isoprenoid biosynthesis, non-mevalonate pathway (M00096)
  Assimilatory sulfate reduction, sulfate => H2S (M00176)
  Cytochrome bc1 complex respiratory unit (M00151)
  UDP-Glc biosynthesis, Glc => UDP-Glc (M00549)
  Ascorbate degradation, ascorbate => D-xylulose-5P (M00550)
  Galactonate degradation, De Ley-Doudoroff pathway, galactonate => glycerate-3P (M00552)
  Betaine biosynthesis, choline => betaine (M00555)
  Glycine cleavage system (M00621)
  Galactose degradation, Leloir pathway, galactose => alpha-D-glucose-1P (M00632)
  Und-P-alpha-L-Ara4N biosynthesis, UDP-Glc => UDP-L-Ara4FN => Und-P-alpha-L-Ara4N (M00761)
  Cytochrome o ubiquinol oxidase (M00417)
  UDP-Gal biosynthesis, Gal => UDP-Gal (M00554)
  Dissimilatory nitrate reduction, nitrate => ammonia (M00530)
  Benzoate degradation, benzoate => catechol / methylbenzoate => methylcatechol (M00551)
  Catechol ortho-cleavage, catechol => 3-oxoadipate (M00568)
  Isoleucine biosynthesis, threonine => 2-oxobutanoate => isoleucine (M00570)
  Pimeloyl-ACP biosynthesis, BioC-BioH pathway, malonyl-ACP => pimeloyl-ACP (M00572)
  Galacturonate degradation, bacteria, galacturonate => pyruvate + glyceraldehyde-3P (M00631)
  F-type ATPase, prokaryotes and chloroplasts (M00157)
  Phosphate acetyltransferase-acetate kinase pathway, acetyl-CoA => acetate (M00579)
  Leucine biosynthesis, 2-oxoisovalerate => 2-oxoisocaproate (M00432)
  Fatty acid biosynthesis, initiation (M00082)
  Fatty acid biosynthesis, elongation (M00083)
  CAM (Crassulacean acid metabolism), dark (M00168)
  Pyruvate oxidation, pyruvate => acetyl-CoA (M00307)
  beta-Oxidation (M00087)
  Phosphatidylethanolamine (PE) biosynthesis, PA => PS => PE (M00093)
  Arginine biosynthesis, ornithine => arginine (M00844)
  Siroheme biosynthesis, glutamyl-tRNA => siroheme (M00846)
  Glycogen degradation, glycogen => glucose-6P (M00855)
  Glycogen biosynthesis, glucose-1P => glycogen/starch (M00854)
  Arginine succinyltransferase pathway, arginine => glutamate (M00879)
  Lipoic acid biosynthesis, plants and bacteria, octanoyl-ACP => dihydrolipoyl-E2/H (M00881)
  Molybdenum cofactor biosynthesis, GTP => molybdenum cofactor (M00880)
  Pyrimidine deoxyribonucleotide biosynthesis, UDP => dTTP (M00938)
  UDP-L-FucNAc biosynthesis, UDP-GlcNAc => UDP-L-FucNAc (M00923)
  Proline degradation, proline => glutamate (M00970)
  Lysine degradation, bacteria, L-lysine => succinate (M00956)
  Guanine ribonucleotide degradation, GMP => Urate (M00959)
  UDP-GlcNAc biosynthesis, prokaryotes, Fru-6P => UDP-GlcNAc (M00909)
  Adenine ribonucleotide degradation, AMP => Urate (M00958)
  Thiamine salvage pathway, HMP/HET => TMP (M00899)
  Ubiquinone biosynthesis, O2-independent, prokaryotes, chorismate (+ polyprenyl-PP) => ubiquinol (M00989)
  UDP-MurNAc biosynthesis, Fru-6P => UDP-MurNAc (M00995)
  GDP-L-Fuc biosynthesis, GDP-Man => GDP-L-Fuc (M01016)
  PreQ1 biosynthesis, GTP => 7-Aminomethyl-7-deazaguanine (M00988)
  Sulfoquinovose degradation, sulfoglycolytic Embden-Meyerhof pathway, beta-sulfoquinovose => (S)-DHPS (M01049)
  UDP-ManNAcA biosynthesis, UDP-GlcNAc => UDP-ManNAcA (M01014)
  dTDP-D-Fuc4NAc biosynthesis, Glc-1P => dTDP-D-Fuc4NAc (M01025)
  Methylcitrate cycle (M00982)
  GDP-Man biosynthesis, Fru-6P => GDP-Man (M01000)

Related pathways:
  Glycolysis / Gluconeogenesis; Citrate cycle (TCA cycle); Pentose phosphate pathway; Pentose and glucuronate interconversions; Fructose and mannose metabolism; Galactose metabolism; Ascorbate and aldarate metabolism; Fatty acid biosynthesis; Fatty acid degradation; Mycolic acid biosynthesis; Ubiquinone and other terpenoid-quinone biosynthesis; Oxidative phosphorylation; Arginine biosynthesis; Purine metabolism; Pyrimidine metabolism; Alanine, aspartate and glutamate metabolism; Glycine, serine and threonine metabolism; Monobactam biosynthesis; Cysteine and methionine metabolism; Valine, leucine and isoleucine degradation; Valine, leucine and isoleucine biosynthesis; Lysine biosynthesis; Lysine degradation; Arginine and proline metabolism; Carbapenem biosynthesis; Histidine metabolism; Tyrosine metabolism; Phenylalanine metabolism; Chlorocyclohexane and chlorobenzene degradation; Benzoate degradation; Fluorobenzoate degradation; Tryptophan metabolism; Phenylalanine, tyrosine and tryptophan biosynthesis; Novobiocin biosynthesis; beta-Alanine metabolism; Taurine and hypotaurine metabolism; Phosphonate and phosphinate metabolism; Selenocompound metabolism; Cyanoamino acid metabolism; D-Amino acid metabolism; Glutathione metabolism; Starch and sucrose metabolism; Other glycan degradation; Amino sugar and nucleotide sugar metabolism; Streptomycin biosynthesis; Polyketide sugar unit biosynthesis; Acarbose and validamycin biosynthesis; Lipopolysaccharide biosynthesis; O-Antigen nucleotide sugar biosynthesis; O-Antigen repeat unit biosynthesis; Exopolysaccharide biosynthesis; Peptidoglycan biosynthesis; Teichoic acid biosynthesis; Glycerolipid metabolism; Inositol phosphate metabolism; Glycerophospholipid metabolism; Ether lipid metabolism; alpha-Linolenic acid metabolism; Sphingolipid metabolism; Pyruvate metabolism; Xylene degradation; Toluene degradation; Chloroalkane and chloroalkene degradation; Naphthalene degradation; Aminobenzoate degradation; Glyoxylate and dicarboxylate metabolism; Nitrotoluene degradation; Propanoate metabolism; Butanoate metabolism; C5-Branched dibasic acid metabolism; One carbon pool by folate; Methane metabolism; Carbon fixation by Calvin cycle; Other carbon fixation pathways; Thiamine metabolism; Riboflavin metabolism; Vitamin B6 metabolism; Nicotinate and nicotinamide metabolism; Pantothenate and CoA biosynthesis; Biotin metabolism; Lipoic acid metabolism; Folate biosynthesis; Porphyrin metabolism; Terpenoid backbone biosynthesis; Limonene degradation; Pinene, camphor and geraniol degradation; Nitrogen metabolism; Sulfur metabolism; Caprolactam degradation; Degradation of flavonoids; Biosynthesis of various plant secondary metabolites; Biosynthesis of unsaturated fatty acids; Biosynthesis of siderophore group nonribosomal peptides
